Quorum sensing - Corynebacterium sp. Z-1
KEGG pathway core02024
Organism: Corynebacterium sp. Z-1 (Prokaryotes > Bacteria > Actinomycetota > Corynebacterium)
The steps and any description are KEGG's general ones. This genome's genes are matched to them by orthology.
Only part of this genome's gene assignments is listed here.
Class: Cellular Processes > Cellular community - prokaryotes

## Genes
* RIU96_03650: long-chain-fatty-acid--CoA ligase [K01897; EC 6.2.1.3]
* RIU96_03655: long-chain-fatty-acid--CoA ligase [K01897; EC 6.2.1.3]
* RIU96_10965: ABC transporter ATP-binding protein [K02031]
* RIU96_10955: ABC transporter permease [K02033]
* RIU96_10960: ABC transporter permease [K02034]
* RIU96_08935: ABC transporter substrate-binding protein [K02035]
* RIU96_10950: ABC transporter substrate-binding protein [K02035]
* secA (RIU96_05070): preprotein translocase subunit SecA [K03070; EC 7.4.2.8]
* secA2 (RIU96_08175): preprotein translocase subunit SecA [K03070; EC 7.4.2.8]
* secE (RIU96_03945): preprotein translocase subunit SecE [K03073]
* secG (RIU96_08620): preprotein translocase subunit SecG [K03075]
* secY (RIU96_04265): preprotein translocase subunit SecY [K03076]
* ffh (RIU96_09710): signal recognition particle subunit SRP54 [K03106; EC 3.6.5.4]
* ftsY (RIU96_09725): fused signal recognition particle receptor [K03110]
* yajC (RIU96_08950): preprotein translocase subunit YajC [K03210]
* yidC (RIU96_01500): YidC/Oxa1 family membrane protein insertase [K03217]
* yidC (RIU96_02110): YidC/Oxa1 family membrane protein insertase [K03217]
* RIU96_10610: DMT family transporter [K09936]
* RIU96_06800: ABC transporter ATP-binding protein [K10823]
* glxR (RIU96_03260): CRP/FNR family transcriptional regulator, cyclic AMP receptor protein [K10914]
* ribD (RIU96_08680): diaminohydroxyphosphoribosylaminopyrimidine deaminase / 5-amino-6-(5-phosphoribosylamino)uracil reductase [K11752; EC 3.5.4.26, 1.1.1.193]
* RIU96_06785: ABC transporter substrate-binding protein [K15580]
* RIU96_06790: ABC transporter permease [K15581]
* RIU96_06795: ABC transporter permease [K15582]
